One subsystem of AGORA 1.03 Pediococcus acidilactici 7_4, a genome-scale metabolic model of Pediococcus acidilactici 7_4: 3 reactions and 2 genes.

1. fumarate reductase
   Fumarate + Ubiquinol-8 → Ubiquinone-8 + Succinate  (cytosol)

2. Fumarase, EC 4.2.1.2
   Fumarate + Water ⇌ (S)-malate(2-)  (cytosol)
   Genes: 563194.3.peg.354

3. malic enzyme (NAD), EC 1.1.1.38, 1.1.1.39
   (S)-malate(2-) + Nicotinamide adenine dinucleotide → carbon dioxide + Nicotinamide adenine dinucleotide - reduced + pyruvate  (cytosol)
   Genes: 563194.3.peg.353

Subsystem: Citric acid cycle